One subsystem of AGORA2 Salmonella enterica subsp enterica serovar Typhi str P stx 12, a genome-scale metabolic model of Salmonella enterica subsp enterica serovar Typhi str P stx 12, version 2.01: 44 reactions and 73 genes.

1. 1-Pyrroline-4-hydroxy-2-carboxylate aminohydrolase (decyclizing), EC 3.5.4.22
   1-Pyrroline-4-hydroxy-2-carboxylate + H2O + H+ <=> 2,5-Dioxopentanoate + Ammonium  (cytosol)
   Genes: STBHUCCB_RS12450
   MetaNetX MNXR93752

2. 5-deoxyadenosine nuclosidase
   5-Deoxyadenosine + H2O => 5-deoxyribose + Adenine  (cytosol)

3. acetylornithine transaminase, EC 2.6.1.11
   N(2)-acetyl-L-ornithine + 2-Oxoglutarate <=> 2-acetamido-5-oxopentanoate + L-glutamate  (cytosol)
   Genes: 1132507.4.3730_7.peg
   MetaNetX MNXR30610

4. glutamate 5-kinase, EC 2.7.2.11
   ATP + L-glutamate => ADP + L-Glutamate 5-phosphate  (cytosol)
   Genes: 1132507.4.2724.peg
   MetaNetX MNXR32778

5. Glutamate-5-semialdehyde dehydrogenase, reversible, EC 1.2.1.41
   L-Glutamate 5-phosphate + H+ + NADPH <=> L-Glutamate 5-semialdehyde + NADP+ + phosphate  (cytosol)
   Genes: STBHUCCB_RS12860
   MetaNetX MNXR2454

6. ornithine transacetylase, EC 2.3.1.35
   N(2)-acetyl-L-ornithine + L-glutamate <=> N-acetyl-L-glutamate(2-) + Ornithine  (cytosol)
   Genes: 1132507.4.3731.peg
   MetaNetX MNXR32051

7. acetylglutamate kinase, EC 2.7.2.8
   N-acetyl-L-glutamate(2-) + ATP => N-acetyl-L-gamma-glutamyl phosphate(3-) + ADP  (cytosol)
   Genes: (WP_001068659.1 or STBHUCCB_RS17795) or (STBHUCCB_RS17795 or WP_001068659.1)
   MetaNetX MNXR382

8. L-Arginine:glycine amidinotransferase
   4-Aminobutanoate + L-arginine <=> 4-Guanidinobutanoate + Ornithine  (cytosol)
   Genes: STBHUCCB_RS17825 or STBHUCCB_RS00035 or WP_000130175.1 or STBHUCCB_RS01960 or WP_001072452.1

9. 4-Guanidinobutanoate amidinohydrolase
   4-Guanidinobutanoate + H2O <=> 4-Aminobutanoate + Urea  (cytosol)
   Genes: STBHUCCB_RS16490 or WP_001180693.1

10. Urea:carbon-dioxide ligase (ADP-forming), irreversible
   ATP + Bicarbonate + Urea => ADP + Allophanate + H+ + phosphate  (cytosol)
   Genes: WP_000483515.1 or STBHUCCB_RS24510

11. allophanate hydrolase, EC 3.5.1.54
   Allophanate + H2O + 3 H+ => 2 CO2 + 2 Ammonium  (cytosol)
   Genes: (WP_000178419.1 or STBHUCCB_RS24515) or (STBHUCCB_RS11040 and STBHUCCB_RS11035)
   MetaNetX MNXR81667

12. Adenosylmethionine Decarboxylase, EC 4.1.1.50
   S-Adenosyl-L-methionine + H+ => S-Adenosylmethioninamine + CO2  (cytosol)
   Genes: STBHUCCB_RS00855
   Rhea 15984; KEGG R00178; MetaNetX MNXR95455

13. amidase, EC 3.5.1.4
   4-Guanidinobutanamide + H2O => 4-Guanidinobutanoate + Ammonium  (cytosol)
   Genes: STBHUCCB_RS12930
   MetaNetX MNXR81677

14. amidase, EC 3.5.1.4
   H2O + 2-Phenylacetamide => Ammonium + phenylacetate  (cytosol)
   Genes: STBHUCCB_RS12930
   MetaNetX MNXR81678

15. amidase, EC 3.5.1.4
   Acetamide + H2O => Acetate + Ammonium  (cytosol)
   Genes: STBHUCCB_RS12930
   MetaNetX MNXR81680

16. amidase, EC 3.5.1.4
   Acrylamide + H2O => acrylate + Ammonium  (cytosol)
   Genes: STBHUCCB_RS12930
   MetaNetX MNXR81681

17. Arginine deiminase, EC 3.5.3.6
   L-arginine + H2O => L-citrulline + Ammonium  (cytosol)
   Genes: (WP_000410841.1 or STBHUCCB_RS22905) or (STBHUCCB_RS22905 or WP_000410841.1)
   MetaNetX MNXR81722

18. arginine decarboxylase, EC 4.1.1.19
   L-arginine + H+ => agmatinium(2+) + CO2  (cytosol)
   Genes: STBHUCCB_RS21390 or STBHUCCB_RS15200 or (WP_000978690.1 or WP_001278580.1)
   MetaNetX MNXR778

19. agmatinase, EC 3.5.3.11
   agmatinium(2+) + H2O => Putrescine + Urea  (cytosol)
   Genes: STBHUCCB_RS15195 or WP_000105550.1
   MetaNetX MNXR558

20. Spermidine:putrescine 4-aminobutyltransferase
   Putrescine + Spermidine <=> trimethylenediaminium + Homospermidine  (cytosol)
   Genes: STBHUCCB_RS17880 or WP_000197208.1 or STBHUCCB_RS19795

21. Putrescine:putrescine 4-aminobutyltransferase (ammonia-forming)
   2 Putrescine <=> Homospermidine + Ammonium  (cytosol)
   Genes: STBHUCCB_RS17880 or WP_000197208.1 or STBHUCCB_RS19795

22. Putrescine Transaminase, EC 2.6.1.29
   2-Oxoglutarate + Putrescine => 4-Aminobutanal + L-glutamate  (cytosol)
   Genes: STBHUCCB_RS15915 or WP_000581216.1
   MetaNetX MNXR32288

23. Arginine racemase
   L-arginine <=> D-arginine  (cytosol)
   Genes: STBHUCCB_RS02420 or STBHUCCB_RS16835

24. Carbamate kinase, EC 2.7.2.2
   ATP + CO2 + Ammonium <=> ADP + Carbamoyl phosphate + 2 H+  (cytosol)
   Genes: STBHUCCB_RS22900 or WP_000428744.1 or WP_000855341.1 or STBHUCCB_RS11865
   MetaNetX MNXR81878

25. N-acetylornithine carbamoyltransferase, EC 2.1.3.9
   N(2)-acetyl-L-ornithine + Carbamoyl phosphate => N-Acetyl-L-citrulline + phosphate  (cytosol)
   Genes: STBHUCCB_RS01955 or WP_000593037.1 or WP_000087345.1 or STBHUCCB_RS15185 or WP_000098658.1
   MetaNetX MNXR8742

26. Creatinine iminohydrolase
   creatinine + H2O + H+ <=> N-Methylhydantoin + Ammonium  (cytosol)
   Genes: WP_001176284.1 or STBHUCCB_RS08280

27. L-Erythro-4-Hydroxyglutamate:2-Oxoglutarate Aminotransferase, EC 2.6.1.1
   2-Oxoglutarate + erythro-4-hydroxy-L-glutamate(1-) => 4-hydroxy-2-oxoglutarate(2-) + L-glutamate  (cytosol)
   Genes: WP_000462648.1 or STBHUCCB_RS09880 or STBHUCCB_RS17850
   MetaNetX MNXR33771

28. 2-dehydro-3-deoxy-phosphogluconate aldolase, EC 4.1.2.14
   4-hydroxy-2-oxoglutarate(2-) <=> glyoxylate + Pyruvate  (cytosol)
   Genes: (STBHUCCB_RS05075 and (STBHUCCB_RS22805 or STBHUCCB_RS05075 or STBHUCCB_RS19085)) or (STBHUCCB_RS22805 or STBHUCCB_RS05075 or STBHUCCB_RS19085)
   MetaNetX MNXR1487

29. gamma-glutamyl-gamma aminobutyric acid dehydrogenase, EC 1.2.1.-
   gamma-glutamyl-gamma-butyraldehyde + H2O + NADP+ <=> gamma-glutamyl-gamma aminobutyric acid + 2 H+ + NADPH  (cytosol)
   Genes: WP_001289141.1 or WP_000799940.1 or STBHUCCB_RS20245
   MetaNetX MNXR2598

30. Gamma-glutamyl-gamma aminobutyric acid dehydrogenase, NAD, EC 1.2.1.-
   gamma-glutamyl-gamma-butyraldehyde + H2O + NAD+ <=> gamma-glutamyl-gamma aminobutyric acid + 2 H+ + NADH  (cytosol)
   Genes: STBHUCCB_RS20245 or WP_000799940.1 or WP_001289141.1
   MetaNetX MNXR85589

31. S-Adenosyl-L-methionine:[myelin-basic-protein]-arginine N-omega methyltransferase
   S-Adenosyl-L-methionine + [Myeline basic protein] L-arginine <=> S-Adenosyl-L-homocysteine + H+ + [Myeline basic protein] N(omega)-methyl-L-arginine  (cytosol)
   Genes: WP_000095967.1

32. methylthioadenosine nucleosidase, EC 3.2.2.16
   5-Methylthioadenosine + H2O => 5-Methylthio-D-ribose + Adenine  (cytosol)
   Genes: STBHUCCB_RS01045 and STBHUCCB_RS01045
   MetaNetX MNXR3638

33. L-ProlineNADP+ 5-oxidoreductase, EC 1.5.1.2
   NADP+ + L-proline <=> 1-Pyrroline-5-carboxylate + 2 H+ + NADPH  (cytosol)
   Genes: WP_000412190.1 or STBHUCCB_RS12610
   MetaNetX MNXR7299

34. L-ProlineNAD+ 5-Oxidoreductase, EC 1.5.1.2, 1.5.99.8
   NAD+ + L-proline => 1-Pyrroline-5-carboxylate + 2 H+ + NADH  (cytosol)
   Genes: STBHUCCB_RS12610 or WP_000412190.1
   Rhea 14108; KEGG R01248; MetaNetX MNXR102303

35. Proline Dehydrogenase, EC 1.5.-.-, 1.5.99.8
   FAD + L-proline => 1-Pyrroline-5-carboxylate + FADH2 + H+  (cytosol)
   Genes: STBHUCCB_RS10130 or STBHUCCB_RS09155
   KEGG R10507; MetaNetX MNXR103187

36. Proline dehydrogenase (trans-4-Hydroxy-L-proline), EC 1.5.99.8
   trans-4-hydroxy-L-proline + FAD <=> L-1-Pyrroline-3-hydroxy-5-carboxylate + FADH2 + H+  (cytosol)
   Genes: STBHUCCB_RS09155 or STBHUCCB_RS10130
   MetaNetX MNXR85051

37. Succinylarginine dihydrolase, EC 2.6.1.69
   2 H2O + 2 H+ + N2-Succinyl-L-arginine => CO2 + 2 Ammonium + N2-Succinyl-L-ornithine  (cytosol)
   Genes: (WP_000123947.1 or STBHUCCB_RS06075) or (STBHUCCB_RS22905 or WP_000410841.1)
   MetaNetX MNXR84149

38. Succinylornithine transaminase, EC 2.6.1.81
   2-Oxoglutarate + N2-Succinyl-L-ornithine => L-glutamate + N2-Succinyl-L-glutamate 5-semialdehyde  (cytosol)
   Genes: STBHUCCB_RS06060
   MetaNetX MNXR32423

39. Succinylglutamic semialdehyde dehydrogenase, EC 1.2.1.71
   H2O + NAD+ + N2-Succinyl-L-glutamate 5-semialdehyde => 2 H+ + NADH + N2-Succinyl-L-glutamate  (cytosol)
   Genes: STBHUCCB_RS06070
   MetaNetX MNXR4831

40. Succinylglutamate desuccinylase, EC 3.5.1.96
   H2O + N2-Succinyl-L-glutamate => L-glutamate + Succinate  (cytosol)
   Genes: (STBHUCCB_RS06080 or WP_000368452.1) or (WP_000368452.1 or STBHUCCB_RS06080)
   MetaNetX MNXR32394

41. Glutathionylspermidine amidase, EC 3.5.1.78
   Glutathionylspermidine + H2O => Reduced glutathione + Spermidine  (cytosol)
   Genes: STBHUCCB_RS15505
   MetaNetX MNXR2822

42. Glutathionylspermidine synthetase, EC 6.3.1.8
   ATP + Reduced glutathione + Spermidine => ADP + Glutathionylspermidine + H+ + phosphate  (cytosol)
   Genes: WP_000442833.1 or STBHUCCB_RS15505
   MetaNetX MNXR2823

43. Spermidine acetyltransferase, EC 2.3.1.57
   Acetyl-CoA + Spermidine => N(1)-acetylspermidinium(2+) + CoA + H+  (cytosol)
   Genes: STBHUCCB_RS07255 or WP_000199998.1
   MetaNetX MNXR104491

44. Spermidine acetyltransferase (N8), EC 2.3.1.57, 2.6.1.29
   Acetyl-CoA + Spermidine => CoA + H+ + N(8)-acetylspermidinium(2+)  (cytosol)
   Genes: STBHUCCB_RS07255 or WP_000199998.1
   MetaNetX MNXR104492

Genes: STBHUCCB_RS12450, STBHUCCB_RS16490, WP_001180693.1, WP_001068659.1, STBHUCCB_RS17795, STBHUCCB_RS01955, WP_000593037.1, WP_000087345.1, STBHUCCB_RS15185, WP_000098658.1, 1132507.4.3730_7.peg, STBHUCCB_RS00855, STBHUCCB_RS15195, WP_000105550.1, WP_000178419.1, STBHUCCB_RS24515, STBHUCCB_RS11040, STBHUCCB_RS11035, STBHUCCB_RS12930, STBHUCCB_RS17825, STBHUCCB_RS00035, WP_000130175.1, STBHUCCB_RS01960, WP_001072452.1, WP_000410841.1, STBHUCCB_RS22905, STBHUCCB_RS21390, STBHUCCB_RS15200, WP_000978690.1, WP_001278580.1, STBHUCCB_RS02420, STBHUCCB_RS16835, STBHUCCB_RS22900, WP_000428744.1, WP_000855341.1, STBHUCCB_RS11865, WP_001176284.1, STBHUCCB_RS08280, STBHUCCB_RS05075, STBHUCCB_RS22805, STBHUCCB_RS19085, WP_000462648.1, STBHUCCB_RS09880, STBHUCCB_RS17850, STBHUCCB_RS12860, WP_001289141.1, WP_000799940.1, STBHUCCB_RS20245, 1132507.4.2724.peg, STBHUCCB_RS15505, WP_000442833.1, WP_000095967.1, STBHUCCB_RS01045, 1132507.4.3731.peg, WP_000412190.1, STBHUCCB_RS12610, STBHUCCB_RS10130, STBHUCCB_RS09155, STBHUCCB_RS17880, WP_000197208.1, STBHUCCB_RS19795, STBHUCCB_RS15915, WP_000581216.1, WP_000123947.1, STBHUCCB_RS06075, STBHUCCB_RS06080, WP_000368452.1, STBHUCCB_RS06070, STBHUCCB_RS06060, STBHUCCB_RS07255, WP_000199998.1, WP_000483515.1, STBHUCCB_RS24510

Subsystem: Arginine and proline metabolism